Transport, ER membrane to mitochondrial membrane in Yarrowia lipolytica CLIB122
Subsystem of importModel (LabFisUFV/lista-GEM), a genome-scale metabolic model of Yarrowia lipolytica CLIB122. It holds 4 reactions.

- phosphatidate [endoplasmic reticulum membrane] ⇌ phosphatidate [mitochondrial membrane]. phosphatidate transport, ER membrane-mitochondrial membrane, no gene assigned. Collapsed lipid metabolism
- phosphatidyl-L-serine [endoplasmic reticulum membrane] ⇌ phosphatidyl-L-serine [mitochondrial membrane]. phosphatidyl-L-serine transport, ER membrane-mitochondrial membrane, no gene assigned. Collapsed lipid metabolism
- phosphatidylethanolamine [mitochondrial membrane] ⇌ phosphatidylethanolamine [endoplasmic reticulum membrane]. phosphatidylethanolamine transport, mitochondrial membrane-ER membrane, no gene assigned. Collapsed lipid metabolism
- phosphatidylcholine [endoplasmic reticulum membrane] ⇌ phosphatidylcholine [mitochondrial membrane]. phosphatidylcholine transport, ER membrane-mitochondrial membrane, no gene assigned. Collapsed lipid metabolism